One subsystem of nanno_CCMP537_ori (svooss/iSO1949_N_oceanica-GEM), a genome-scale metabolic model of an organism or community that the file does not name: 95 reactions and 28 genes.

1. 1-Aminocyclopropane-1-carboxylate transport, mitochondria
   1-Aminocyclopropane-1-carboxylate [cytoplasm] <=> 1-Aminocyclopropane-1-carboxylate [mitochondrion]

2. 2,3-Dihydroxy-3-methylbutanoate transport, mitochondria
   (R)-2,3-Dihydroxy-3-methylbutanoate [cytoplasm] <=> (R)-2,3-Dihydroxy-3-methylbutanoate [mitochondrion]

3. 2-Dehydropantoate transport, mitochondria
   2-Dehydropantoate [cytoplasm] <=> 2-Dehydropantoate [mitochondrion]

4. glycerate transport, mitochondria
   D-Glycerate 2-phosphate [cytoplasm] <=> D-Glycerate 2-phosphate [mitochondrion]

5. 3-(4-hydroxyphenyl)pyruvate mitochondrial transport via proton symport
   3-(4-Hydroxyphenyl)pyruvate [cytoplasm] + H+ [cytoplasm] <=> 3-(4-Hydroxyphenyl)pyruvate [mitochondrion] + H+ [mitochondrion]

6. 3-Methyl-2-oxopentanoate transport, diffusion, mitochondria
   (S)-3-Methyl-2-oxopentanoate [cytoplasm] <=> (S)-3-Methyl-2-oxopentanoate [mitochondrion]

7. 4-aminobutanoate transport via diffusion, mitochondria
   4-Aminobutanoate [cytoplasm] <=> 4-Aminobutanoate [mitochondrion]

8. 4-Methyl-2-oxopentanoate transport via diffusion, mitochondria
   4-Methyl-2-oxopentanoate [cytoplasm] <=> 4-Methyl-2-oxopentanoate [mitochondrion]

9. 5-Methylthioadenosine transport via diffusion, mitochondria
   5-Methylthioadenosine [cytoplasm] <=> 5-Methylthioadenosine [mitochondrion]

10. Acetoacetate transport via diffusion, mitochondria
   Acetoacetate [cytoplasm] <=> Acetoacetate [mitochondrion]

11. Acetyl-CoA:CoA antiporter, mitochondrial
   Acetyl-CoA [cytoplasm] + CoA [mitochondrion] <=> Acetyl-CoA [mitochondrion] + CoA [cytoplasm]
   Genes: NSV4U002376.m.18276

12. acetate transport, mitochondrial
   Acetate [cytoplasm] <=> Acetate [mitochondrion]

13. beta-alanine transport, mitochondria
   beta-Alanine [cytoplasm] <=> beta-Alanine [mitochondrion]

14. Amino acid transporter (ala-L), mitochondrial
   L-Alanine [cytoplasm] + H+ [cytoplasm] <=> L-Alanine [mitochondrion] + H+ [mitochondrion]
   Genes: evm.model.NODE_234_length_29190_cov_25.080542.10 or evm.model.NODE_4860_length_33993_cov_30.955933.5

15. Allantoin permease, mitochondrial
   Allantoin [cytoplasm] + H+ [cytoplasm] <=> Allantoin [mitochondrion] + 2 H+ [mitochondrion]
   Genes: NSV4U006293.m.24123

16. allantoate transport via diffusion, mitochondria
   Allantoate [cytoplasm] <=> Allantoate [mitochondrion]

17. S-Adenosylmethioninamine transport via diffusion, mitochondria
   S-Adenosylmethioninamine [cytoplasm] <=> S-Adenosylmethioninamine [mitochondrion]

18. S-Adenosyl-L-methionine reversible transport, mitochondrial
   S-Adenosyl-L-homocysteine [cytoplasm] + S-Adenosyl-L-methionine [mitochondrion] <=> S-Adenosyl-L-homocysteine [mitochondrion] + S-Adenosyl-L-methionine [cytoplasm]
   Genes: evm.model.NODE_8100_length_22928_cov_79.082085.5

19. arginine transport, mitochondria
   L-Arginine [cytoplasm] <=> L-Arginine [mitochondrion]

20. Asparagine/H+ symporter, mitochondrial
   L-Asparagine [cytoplasm] + H+ [cytoplasm] <=> L-Asparagine [mitochondrion] + 2 H+ [mitochondrion]
   Genes: NSV4U002919.m.19150

21. Amino acid transporter (asp-L), mitochondrial
   L-Aspartate [cytoplasm] + H+ [cytoplasm] <=> L-Aspartate [mitochondrion] + H+ [mitochondrion]
   Genes: evm.model.NODE_445_length_42922_cov_29.735987.7 or NSV4U002537.m.18508 or evm.model.NODE_445_length_42922_cov_29.735987.2

22. ADP/ATP transporter, mitochondrial
   ADP [mitochondrion] + ATP [cytoplasm] + 3 H+ [mitochondrion] => ADP [cytoplasm] + ATP [mitochondrion] + 3 H+ [cytoplasm]
   Genes: evm.model.NODE_4354_length_201559_cov_25.978880.34

23. citrulline transport via diffusion, mitochondria
   L-Citrulline [cytoplasm] <=> L-Citrulline [mitochondrion]

24. CO2 transport, mitochondrial
   CO2 [cytoplasm] <=> CO2 [mitochondrion]

25. CoA transporter
   CoA [cytoplasm] <=> CoA [mitochondrion]

26. Deoxynucleotide carrier (datp), mitochondrial
   dADP [cytoplasm] + dATP [mitochondrion] <=> dADP [mitochondrion] + dATP [cytoplasm]
   Genes: evm.model.NODE_2080_length_84521_cov_33.951492.4

27. Deoxynucleotide carrier (dctp), mitochondrial
   dCDP [cytoplasm] + dCTP [mitochondrion] <=> dCDP [mitochondrion] + dCTP [cytoplasm]
   Genes: evm.model.NODE_2080_length_84521_cov_33.951492.4

28. Deoxynucleotide carrier (dgtp), mitochondrial
   dGDP [cytoplasm] + dGTP [mitochondrion] <=> dGDP [mitochondrion] + dGTP [cytoplasm] + H+ [mitochondrion]
   Genes: evm.model.NODE_2080_length_84521_cov_33.951492.4

29. (S)-Dihydroorotate transport via diffusion, mitochondria
   (S)-Dihydroorotate [cytoplasm] <=> (S)-Dihydroorotate [mitochondrion] + H+ [mitochondrion]

30. D-lactate transport, mitochondrial
   H+ [cytoplasm] + D-Lactate [cytoplasm] <=> H+ [mitochondrion] + D-Lactate [mitochondrion]

31. Deoxynucleotide carrier (dttp), mitochondrial
   dTDP [cytoplasm] + dTTP [mitochondrion] <=> dTDP [mitochondrion] + dTTP [cytoplasm]
   Genes: evm.model.NODE_2080_length_84521_cov_33.951492.4

32. ethanol transport to mitochondria (diffusion)
   Ethanol [cytoplasm] <=> Ethanol [mitochondrion]

33. butanoyl-CoA transport (mitochondria)
   Butanoyl-CoA [cytoplasm] <=> Butanoyl-CoA [mitochondrion]

34. FADH2 transport, mitochondria
   FADH2 [cytoplasm] <=> FADH2 [mitochondrion]

35. FAD transport by free diffusion, mitochondria
   FAD [cytoplasm] <=> FAD [mitochondrion]

36. formate transport out via proton symport, mitochondrial
   Formate [mitochondrion] + H+ [mitochondrion] => Formate [cytoplasm] + H+ [cytoplasm]

37. farnesyl pyrophosphate transport, mitochondria
   trans,trans-Farnesyl diphosphate [cytoplasm] <=> trans,trans-Farnesyl diphosphate [mitochondrion]

38. Vacuolar amino acid transporter (gln-L), mitochondrial
   L-Glutamine [cytoplasm] + H+ [cytoplasm] => L-Glutamine [mitochondrion] + H+ [mitochondrion]
   Genes: NSV4U002919.m.19150

39. glycolate transport, mitochondria
   Glycolate [cytoplasm] <=> Glycolate [mitochondrion]

40. Amino acid transporter (gly), mitochondrial
   Glycine [cytoplasm] + H+ [cytoplasm] <=> Glycine [mitochondrion] + H+ [mitochondrion]
   Genes: evm.model.NODE_234_length_29190_cov_25.080542.10 or evm.model.NODE_4860_length_33993_cov_30.955933.5

41. GMP transport, mitochondria
   GMP [cytoplasm] <=> GMP [mitochondrion] + H+ [mitochondrion]

42. hydrogen peroxide transport via diffusion, mitochondria
   Hydrogen peroxide [cytoplasm] <=> Hydrogen peroxide [mitochondrion]

43. H2O transport, mitochondrial
   H2O [cytoplasm] <=> H2O [mitochondrion]
   Genes: evm.model.NODE_12931_length_99673_cov_24.628796.8 or evm.model.NODE_18634_length_4640_cov_35.246338.1

44. hydrogen transport, mitochondria
   H2 [cytoplasm] <=> H2 [mitochondrion]

45. hco3 transport, mitochondria
   H+ [cytoplasm] + Bicarbonate [cytoplasm] => H+ [mitochondrion] + Bicarbonate [mitochondrion]

46. homocysteine transport, mitochondria
   L-Homocysteine [cytoplasm] <=> L-Homocysteine [mitochondrion]

47. Hydroxymethylglutaryl-CoA reversible mitochondrial transport
   Hydroxymethylglutaryl-CoA [cytoplasm] <=> Hydroxymethylglutaryl-CoA [mitochondrion]

48. Vacuolar amino acid transporter (ile-L), mitochondrial
   H+ [cytoplasm] + L-Isoleucine [cytoplasm] <=> H+ [mitochondrion] + L-Isoleucine [mitochondrion]
   Genes: NSV4U002919.m.19150

49. Vacuolar amino acid transporter (leu-L), mitochondrial
   H+ [cytoplasm] + L-Leucine [cytoplasm] <=> H+ [mitochondrion] + L-Leucine [mitochondrion]
   Genes: NSV4U002919.m.19150

50. methionine transport, mitochondria
   L-Methionine [cytoplasm] <=> L-Methionine [mitochondrion]

51. Na+/H+ antiporter, mitochondrial
   H+ [mitochondrion] + Sodium [cytoplasm] <=> H+ [cytoplasm] + Sodium [mitochondrion]
   Genes: evm.model.NODE_14507_length_122425_cov_25.969965.5 or NSV4U002979.m.19260

52. Voltage-sensitive Na+ channel, mitochondrial
   Sodium [cytoplasm] <=> Sodium [mitochondrion]
   Genes: evm.model.NODE_2586_length_1118_cov_18.952595.1

53. nadh transport, mitochondrial
   NADH [cytoplasm] => NADH [mitochondrion]

54. nad transport, mitochondrial
   NAD+ [cytoplasm] <=> NAD+ [mitochondrion]

55. ammonia transport, mitochondria
   H+ [cytoplasm] + Ammonium [cytoplasm] <=> H+ [mitochondrion] + Ammonium [mitochondrion]

56. O2 transport (diffusion)
   O2 [cytoplasm] <=> O2 [mitochondrion]

57. Dicarboxylate/tricarboxylate carrier (oaa:icit), mitochondrial
   Isocitrate [mitochondrion] + Oxaloacetate [cytoplasm] <=> Isocitrate [cytoplasm] + Oxaloacetate [mitochondrion]
   Genes: NSV4U002571.m.18552

58. Dicarboxylate/tricarboxylate carrier (akg:icit), mitochondrial
   2-Oxoglutarate [cytoplasm] + Isocitrate [mitochondrion] <=> 2-Oxoglutarate [mitochondrion] + Isocitrate [cytoplasm]
   Genes: NSV4U002571.m.18552

59. 2-oxoglutarate transport to mitochondriat by sodium-ion symport
   2-Oxoglutarate [cytoplasm] + Sodium [cytoplasm] <=> 2-Oxoglutarate [mitochondrion] + Sodium [mitochondrion]

60. Dicarboxylate/tricarboxylate carrier (akg:cit), mitochondrial
   2-Oxoglutarate [cytoplasm] + Citrate [mitochondrion] <=> 2-Oxoglutarate [mitochondrion] + Citrate [cytoplasm]
   Genes: NSV4U002571.m.18552

61. Dicarboxylate/tricarboxylate carrier (mal:akg), mitochondrial
   2-Oxoglutarate [mitochondrion] + L-Malate [cytoplasm] <=> 2-Oxoglutarate [cytoplasm] + L-Malate [mitochondrion]
   Genes: NSV4U002571.m.18552

62. Dicarboxylate/tricarboxylate carrier (oaa:akg), mitochondrial
   2-Oxoglutarate [mitochondrion] + Oxaloacetate [cytoplasm] <=> 2-Oxoglutarate [cytoplasm] + Oxaloacetate [mitochondrion]
   Genes: NSV4U002571.m.18552

63. Dicarboxylate/tricarboxylate carrier (mal:oaa), mitochondrial
   L-Malate [mitochondrion] + Oxaloacetate [cytoplasm] <=> L-Malate [cytoplasm] + Oxaloacetate [mitochondrion]
   Genes: NSV4U002571.m.18552

64. dicarboxylate transport, mitochondrial
   L-Malate [cytoplasm] + Succinate [mitochondrion] <=> L-Malate [mitochondrion] + Succinate [cytoplasm]

65. L-malate transport to mitochondria by sodium-ion symport
   L-Malate [cytoplasm] + Sodium [cytoplasm] <=> L-Malate [mitochondrion] + Sodium [mitochondrion]

66. Dicarboxylate/tricarboxylate carrier (mal:cit), mitochondrial
   Citrate [mitochondrion] + L-Malate [cytoplasm] <=> Citrate [cytoplasm] + L-Malate [mitochondrion]
   Genes: NSV4U002571.m.18552

67. Dicarboxylate/tricarboxylate carrier (cit:icit), mitochondrial
   Citrate [cytoplasm] + Isocitrate [mitochondrion] <=> Citrate [mitochondrion] + Isocitrate [cytoplasm]
   Genes: NSV4U002571.m.18552

68. Dicarboxylate/tricarboxylate carrier (oaa:cit), mitochondrial
   Citrate [mitochondrion] + Oxaloacetate [cytoplasm] <=> Citrate [cytoplasm] + Oxaloacetate [mitochondrion]
   Genes: NSV4U002571.m.18552

69. Dicarboxylate/tricarboxylate carrier (mal:icit), mitochondrial
   Isocitrate [mitochondrion] + L-Malate [cytoplasm] <=> Isocitrate [cytoplasm] + L-Malate [mitochondrion]
   Genes: NSV4U002571.m.18552

70. Succinate/fumarate antiporter, mitochondrial
   Fumarate [mitochondrion] + Succinate [cytoplasm] <=> Fumarate [cytoplasm] + Succinate [mitochondrion]
   Genes: evm.model.NODE_99_length_64956_cov_25.345034.8 or evm.model.NODE_4024_length_7389_cov_42.922588.1

71. protoheme transport (mitochondria)
   Protoheme [cytoplasm] <=> Protoheme [mitochondrion]

72. Phosphate carrier, mitochondrial
   Phosphate [cytoplasm] <=> Phosphate [mitochondrion]
   Genes: evm.model.NODE_9973_length_179428_cov_24.782236.35

73. Pi:Na+ symporter, mitochondrial
   Sodium [cytoplasm] + Phosphate [cytoplasm] <=> Sodium [mitochondrion] + Phosphate [mitochondrion]
   Genes: NSV4U007079.m.25161 or NSV4U007684.m.25932

74. phosphate transport, mitochondrial
   H+ [cytoplasm] + Phosphate [cytoplasm] <=> H+ [mitochondrion] + Phosphate [mitochondrion]
   Genes: evm.model.NODE_4332_length_12027_cov_33.387047.2 or NSV4U002269.m.18094 or evm.model.NODE_2550_length_17331_cov_34.594772.2 or NSV4U007079.m.25161 or NSV4U007684.m.25932

75. palmitoyl-CoA transport (mitochondria)
   Palmitoyl-CoA (n-C16:0CoA) [mitochondrion] <=> Palmitoyl-CoA (n-C16:0CoA) [cytoplasm]

76. pantothentate transport, mitochondria
   (R)-Pantothenate [cytoplasm] <=> (R)-Pantothenate [mitochondrion]

77. propanoate transport, mitochondria
   Propionate (n-C3:0) [cytoplasm] <=> Propionate (n-C3:0) [mitochondrion]

78. propanoyl-CoA transport, mitochondria
   Propanoyl-CoA [cytoplasm] <=> Propanoyl-CoA [mitochondrion]

79. Proline/Na+ symporter, mitochondrial
   Sodium [cytoplasm] + L-Proline [cytoplasm] <=> Sodium [mitochondrion] + L-Proline [mitochondrion]
   Genes: evm.model.NODE_7932_length_20636_cov_36.308586.2

80. Proline/H+ symporter, mitochondrial
   H+ [cytoplasm] + L-Proline [cytoplasm] <=> H+ [mitochondrion] + L-Proline [mitochondrion]
   Genes: evm.model.NODE_7932_length_20636_cov_36.308586.2

81. putrecine:proton symporter (irreversible), mitochondria
   H+ [cytoplasm] + Putrescine [cytoplasm] => H+ [mitochondrion] + Putrescine [mitochondrion]
   Genes: evm.model.NODE_11475_length_219056_cov_29.175604.11

82. pyruvate transport by free diffusion, mitochondrial
   Pyruvate [cytoplasm] <=> Pyruvate [mitochondrion]

83. Selenite transport via diffusion, mitochondria
   Selenite [cytoplasm] <=> Selenite [mitochondrion]

84. Amino acid transporter (ser-L), mitochondrial
   H+ [cytoplasm] + L-Serine [cytoplasm] <=> H+ [mitochondrion] + L-Serine [mitochondrion]
   Genes: evm.model.NODE_234_length_29190_cov_25.080542.10 or evm.model.NODE_4860_length_33993_cov_30.955933.5

85. spermidine:proton symporter (irreversible), mitochondria
   H+ [cytoplasm] + Spermidine [cytoplasm] => H+ [mitochondrion] + Spermidine [mitochondrion]
   Genes: evm.model.NODE_11475_length_219056_cov_29.175604.11

86. Amino acid transporter (thr-L), mitochondrial
   H+ [cytoplasm] + L-Threonine [cytoplasm] <=> H+ [mitochondrion] + L-Threonine [mitochondrion]
   Genes: evm.model.NODE_234_length_29190_cov_25.080542.10 or evm.model.NODE_4860_length_33993_cov_30.955933.5

87. Tyrosine permease, mitochondrial
   H+ [cytoplasm] + L-Tyrosine [cytoplasm] <=> H+ [mitochondrion] + L-Tyrosine [mitochondrion]
   Genes: NSV4U002919.m.19150

88. udp intracellular transport, mitochondria
   UDP [cytoplasm] <=> UDP [mitochondrion]

89. Urea active transporter, mitochondrial
   Sodium [cytoplasm] + Urea [cytoplasm] <=> Sodium [mitochondrion] + Urea [mitochondrion]
   Genes: evm.model.NODE_955_length_13335_cov_50.006374.2

90. utp transport, mitochondria
   UTP [cytoplasm] <=> UTP [mitochondrion]

91. Amino acid transporter (val-L), mitochondrial
   H+ [cytoplasm] + L-Valine [cytoplasm] <=> H+ [mitochondrion] + L-Valine [mitochondrion]
   Genes: evm.model.NODE_234_length_29190_cov_25.080542.10 or evm.model.NODE_4860_length_33993_cov_30.955933.5

92. 5,10-Methylenetetrahydrofolate uptake carrier, mitochondria
   H+ [mitochondrion] + 5,10-Methylenetetrahydrofolate [mitochondrion] <=> H+ [cytoplasm] + 5,10-Methylenetetrahydrofolate [cytoplasm]

93. Tetrahydrofolate uptake carrier, mitochondria
   H+ [mitochondrion] + 5,6,7,8-Tetrahydrofolate [mitochondrion] <=> H+ [cytoplasm] + 5,6,7,8-Tetrahydrofolate [cytoplasm]

94. Glutamate:gamma-aminobutyrate antiporter, mitochondrial irreversible
   4-Aminobutanoate [cytoplasm] + L-Glutamate [mitochondrion] => 4-Aminobutanoate [mitochondrion] + L-Glutamate [cytoplasm]
   Genes: evm.model.NODE_11475_length_219056_cov_29.175604.11

95. Amino acid transporter (glu-L), mitochondrial
   L-Glutamate [cytoplasm] + H+ [cytoplasm] <=> L-Glutamate [mitochondrion] + H+ [mitochondrion]
   Genes: evm.model.NODE_445_length_42922_cov_29.735987.7 or NSV4U002537.m.18508 or evm.model.NODE_445_length_42922_cov_29.735987.2

Genes: NSV4U002376.m.18276, NSV4U002571.m.18552, evm.model.NODE_234_length_29190_cov_25.080542.10, evm.model.NODE_4860_length_33993_cov_30.955933.5, NSV4U006293.m.24123, evm.model.NODE_8100_length_22928_cov_79.082085.5, NSV4U002919.m.19150, evm.model.NODE_445_length_42922_cov_29.735987.7, NSV4U002537.m.18508, evm.model.NODE_445_length_42922_cov_29.735987.2, evm.model.NODE_4354_length_201559_cov_25.978880.34, evm.model.NODE_2080_length_84521_cov_33.951492.4, evm.model.NODE_11475_length_219056_cov_29.175604.11, evm.model.NODE_12931_length_99673_cov_24.628796.8, evm.model.NODE_18634_length_4640_cov_35.246338.1, evm.model.NODE_14507_length_122425_cov_25.969965.5, NSV4U002979.m.19260, evm.model.NODE_2586_length_1118_cov_18.952595.1, evm.model.NODE_9973_length_179428_cov_24.782236.35, NSV4U007079.m.25161, NSV4U007684.m.25932, evm.model.NODE_4332_length_12027_cov_33.387047.2, NSV4U002269.m.18094, evm.model.NODE_2550_length_17331_cov_34.594772.2, evm.model.NODE_7932_length_20636_cov_36.308586.2, evm.model.NODE_99_length_64956_cov_25.345034.8, evm.model.NODE_4024_length_7389_cov_42.922588.1, evm.model.NODE_955_length_13335_cov_50.006374.2

Subsystem: Transport, mitochondria